One subsystem of AGORA2 Campylobacter coli 80352, a genome-scale metabolic model of Campylobacter coli 80352, version 2.01: 115 reactions and 116 genes.

1. Demand for ATP, Cytosolic
   ATP + Water => ADP + proton + hydrogenphosphate  (cytosol)

2. DNA replication
   => DNA replication  (cytosol)
   Genes: (WP_002801179.1 or CCO14_RS00300 or CCO14_RS03290 or WP_002795783.1 or WP_002800725.1 or CCO14_RS07295) and unknown genes and (WP_002795275.1 or CCO14_RS05910) and CCO14_RS04735 and CCO14_RS08210 and unknown gene and (WP_002801683.1 or FOC43_RS02270 or FOC43_RS08750 or CCO14_RS06855 or CCO14_RS09485 or CCO14_RS09780 or WP_002801975.1 or CCO14_RS00290) and unknown genes and FOC43_RS07030 and (CCO14_RS01025 or WP_002779380.1) and CCO14_RS01035 and CCO14_RS07955 and CCO14_RS02130 and unknown gene and CCO14_RS01030 and unknown gene and (CCO14_RS01280 or WP_002779424.1) and unknown gene

3. Protein biosynthesis
   => Protein biosynthesis  (cytosol)
   Genes: CCO14_RS07250 and CCO14_RS05550 and CCO14_RS01255 and CCO14_RS06390 and CCO14_RS01210 and CCO14_RS01190 and CCO14_RS08800 and CCO14_RS01235 and (fmt or CCO14_RS07430) and CCO14_RS02220 and CCO14_RS03565 and CCO14_RS08145 and CCO14_RS09300 and CCO14_RS00580 and CCO14_RS04790 and CCO14_RS01225 and CCO14_RS01980 and CCO14_RS01580 and CCO14_RS01260 and CCO14_RS01230 and CCO14_RS03530 and CCO14_RS01585 and CCO14_RS01185 and CCO14_RS03630 and CCO14_RS02415 and CCO14_RS01220 and CCO14_RS06165 and CCO14_RS04465 and CCO14_RS02250 and CCO14_RS04995 and CCO14_RS01535 and CCO14_RS00490 and CCO14_RS06850 and CCO14_RS00485 and CCO14_RS06860 and CCO14_RS05315 and CCO14_RS01675 and CCO14_RS02410 and CCO14_RS08795 and CCO14_RS02075 and CCO14_RS01520 and CCO14_RS02605 and CCO14_RS05685 and CCO14_RS02995 and unknown gene and CCO14_RS03100 and CCO14_RS02270 and unknown gene and CCO14_RS01205 and CCO14_RS01240 and CCO14_RS00495 and CCO14_RS03555 and CCO14_RS01245 and CCO14_RS00480 and CCO14_RS03560 and CCO14_RS04300 and CCO14_RS01175 and CCO14_RS06955 and CCO14_RS01250 and CCO14_RS08580 and CCO14_RS01180 and CCO14_RS01170 and CCO14_RS05205 and CCO14_RS07080 and CCO14_RS05210 and CCO14_RS03705 and CCO14_RS03635 and unknown gene and CCO14_RS02510 and CCO14_RS01200 and CCO14_RS01215 and (WP_002795155.1 or CCO14_RS00675) and CCO14_RS00505 and CCO14_RS01265 and CCO14_RS01195 and CCO14_RS08585 and CCO14_RS05545

4. RNA transcription
   => RNA transcription  (cytosol)
   Genes: CCO14_RS04450 and CCO14_RS04220 and (CCO14_RS03275 or rnc) and (CCO14_RS00010 or rpoD) and unknown genes and CCO14_RS03570 and CCO14_RS02265 and CCO14_RS03575 and CCO14_RS05045 and unknown gene and (rnpA or CCO14_RS02610) and CCO14_RS00500

Boundary reactions, cytosol, leaves the system: 4-Hydroxy-benzyl alcohol; 5-deoxyribose; 5-Methylthio-D-ribose.

Boundary reactions, cytosol, both ways: 4,5-dihydroxy-2,3-pentanedione; Produced biomass.

Boundary reactions, extracellular space, both ways: (S)-propane-1,2-diol; meso-2,6-Diaminoheptanedioate; 4-Aminobenzoate; 7-Aminoclonazepam; chenodeoxycholate; Acetate; Adenine; 2-Oxoglutarate; L-alanyl-L-aspartate; L-alanyl-L-glutamine; L-alanyl-L-glutamate; L-alanylglycine; L-alanyl-L-histidine; L-alanyl-L-leucine; L-alanyl-L-threonine; 7-Amino Nitrozepam; L-asparagine; arsenite; arsenate; L-aspartate; Biotin; benzoate; Benzamide; calcium(2+); Cadmium; L-cysteinylglycine; Chloramphenicol; Cholate; Chloride; Carbon dioxide; Co2+; Cu2+; L-cysteine; Clonazepam; laurate; glycochenodeoxycholate; Fe2+; Fe3+; Ferrichrome; Folate; L-fucose; Fumarate; D-Galactose; glycolaldehyde; glycocholate; D-glucose; L-glutamine; L-glutamate; Glycine; Glycyl-L-asparagine; Glycyl-L-aspartate; Gly-Cys; Glycyl-L-glutamine; Glycyl-L-glutamate; Glycylleucine; Glycyl-L-methionine; Glycylphenylalanine; Glycylproline; Glycyl-L-tyrosine; proton; Water; Hydrogen sulfide; Hg2+; L-isoleucine; potassium; D-lactate; L-lactate; L-leucine; L-malate; D-Methionine; L-methionine; L-methionyl-L-alanine; L-methionine-R-sulfoxide; L-Methionine Sulfoxide; magnesium; Mn2+; Menaquinone 7; Sodium; Nicotinate; Nicotinamide; Nitrosochloramphenicol; Ammonium; NMN; Nitrazepam, Benzalin, Neozepam; O2; oxalate(2-); Lead; Protoheme; hydrogenphosphate; (R)-Pantothenate; Propionate; Diphosphate; L-proline; Pyruvate; Riboflavin; L-serine; sulfate; Spermidine; Succinate; Taurine; taurocholate; taurochenodeoxycholate; Thiamin; tetradecanoate (n-C14:0); L-valine; Zinc.

Subsystem: Exchange/demand reaction